One subsystem of EMBL GEMs Cronobacter sakazakii ATCC 29544, a genome-scale metabolic model of Cronobacter sakazakii ATCC 29544: 5 reactions and 11 genes.
The model file names no subsystems; reactions are grouped by the subsystem or pathway that their identifiers have in BiGG, VMH, KEGG or MetaCyc, so a group may be only a fragment of its pathway.

reaction | equation | compartment | EC | gene rule | PMID
Methylglyoxal synthase | Dihydroxyacetone phosphate → Methylglyoxal + Phosphate | cytosol | 4.2.3.3 | mgsA or yegS (can also be spontaneous) | -
Aldose reductase (methylglyoxal) | H+ + Methylglyoxal + NADPH → Acetol + NADP+ | cytosol | 1.1.1.- | dkgA or mgrA or CsakCS931_RS06795 or dkgB or WP_007902198.1 | -
D-Lactaldehyde:NAD+ 1-oxidoreductase | H+ + Methylglyoxal + NADH → D-Lactaldehyde + NAD+ | cytosol | 1.1.1.79 | WP_029039379.1 | -
Lactoylglutathione lyase | Reduced glutathione + Methylglyoxal → (R)-S-Lactoylglutathione | cytosol | 4.4.1.5 | gloA | -
Hydroxyacylglutathione hydrolase | H2O + (R)-S-Lactoylglutathione → Reduced glutathione + H+ + D-Lactate | cytosol | 3.1.2.6 | gloB or CsakCS931_RS08820 | -

Genes: dkgA, mgrA, CsakCS931_RS06795, dkgB, WP_007902198.1, gloB, CsakCS931_RS08820, WP_029039379.1, gloA, mgsA, yegS

Subsystem: Methylglyoxal Metabolism